Pathway: Microbial metabolism in diverse environments - Haliscomenobacter hydrossis (part 1 of 2)
KEGG pathway hhy01120
Organism: Haliscomenobacter hydrossis (Prokaryotes > Bacteria > Bacteroidota > Haliscomenobacter)
Derived from the reference map by orthology, which does not show that the pathway is active here.
Class: Pathway map

[Pentose phosphate pathway (Pentose phosphate cycle) (module M00004, complete in this genome)]
1. beta-D-Glucose 6-phosphate <=> D-Glucono-1,5-lactone 6-phosphate. beta-D-Glucose 6-phosphate + NADP+ <=> D-Glucono-1,5-lactone 6-phosphate + NADPH + H+ (R02736, EC 1.1.1.363, 1.1.1.49). Catalysed by glucose-6-phosphate 1-dehydrogenase: Halhy_2654. Alternatively: beta-D-Glucose 6-phosphate + NAD+ <=> D-Glucono-1,5-lactone 6-phosphate + NADH + H+ (R10907, EC 1.1.1.363). Catalysed by glucose-6-phosphate 1-dehydrogenase: Halhy_2654.
2. D-Glucono-1,5-lactone 6-phosphate <=> 6-Phospho-D-gluconate. D-Glucono-1,5-lactone 6-phosphate + H2O <=> 6-Phospho-D-gluconate (R02035, EC 3.1.1.31). Catalysed by 6-phosphogluconolactonase: Halhy_3669; 6-phosphogluconolactonase: Halhy_1944, Halhy_2650.
3. 6-Phospho-D-gluconate <=> D-Ribulose 5-phosphate. 6-Phospho-D-gluconate + NADP+ <=> D-Ribulose 5-phosphate + CO2 + NADPH + H+ (R01528, EC 1.1.1.44). Catalysed by 6-phosphogluconate dehydrogenase: Halhy_2652. Alternatively: 6-Phospho-D-gluconate + NAD+ <=> D-Ribulose 5-phosphate + CO2 + NADH + H+ (R10221, EC 1.1.1.343). Catalysed by 6-phosphogluconate dehydrogenase: Halhy_2652.
4. D-Ribulose 5-phosphate <=> D-Xylulose 5-phosphate (R01529, EC 5.1.3.1). Catalysed by ribulose-phosphate 3-epimerase: Halhy_1842.
5. From the product of step 3: D-Ribulose 5-phosphate <=> D-Ribose 5-phosphate. D-Ribose 5-phosphate <=> D-Ribulose 5-phosphate (R01056, EC 5.3.1.6). Catalysed by ribose 5-phosphate isomerase B: Halhy_2653, Halhy_3049.
6. D-Ribose 5-phosphate + D-Xylulose 5-phosphate <=> Sedoheptulose 7-phosphate + D-Glyceraldehyde 3-phosphate. Sedoheptulose 7-phosphate + D-Glyceraldehyde 3-phosphate <=> D-Ribose 5-phosphate + D-Xylulose 5-phosphate (R01641, EC 2.2.1.1). Catalysed by transketolase: Halhy_0337.
7. Sedoheptulose 7-phosphate + D-Glyceraldehyde 3-phosphate <=> D-Erythrose 4-phosphate + D-Fructose 6-phosphate (R08575, EC 2.2.1.2). Catalysed by transaldolase: Halhy_0294.
8. D-Erythrose 4-phosphate + D-Xylulose 5-phosphate <=> D-Fructose 6-phosphate + D-Glyceraldehyde 3-phosphate. D-Fructose 6-phosphate + D-Glyceraldehyde 3-phosphate <=> D-Erythrose 4-phosphate + D-Xylulose 5-phosphate (R01067, EC 2.2.1.1). Catalysed by transketolase: Halhy_0337.
9. D-Fructose 6-phosphate <=> alpha-D-Glucose 6-phosphate. alpha-D-Glucose 6-phosphate <=> D-Fructose 6-phosphate (R13199, EC 5.3.1.9). Catalysed by glucose-6-phosphate isomerase: Halhy_5970.
10. alpha-D-Glucose 6-phosphate <=> beta-D-Glucose 6-phosphate (R02739, EC 5.3.1.9). Catalysed by glucose-6-phosphate isomerase: Halhy_5970.

[Galacturonate degradation, bacteria, galacturonate => pyruvate + glyceraldehyde-3P (module M00631, complete in this genome)]
1. D-Galacturonate <=> D-Tagaturonate (R01983, EC 5.3.1.12). Catalysed by glucuronate isomerase: Halhy_4400.
2. D-Tagaturonate <=> D-Altronate. D-Altronate + NAD+ <=> D-Tagaturonate + NADH + H+ (R02555, EC 1.1.1.58). Catalysed by tagaturonate reductase: Halhy_4398.
3. D-Altronate <=> 2-Dehydro-3-deoxy-D-gluconate. D-Altronate <=> 2-Dehydro-3-deoxy-D-gluconate + H2O (R01540, EC 4.2.1.7). Catalysed by altronate hydrolase: Halhy_4399.
4. 2-Dehydro-3-deoxy-D-gluconate <=> 2-Dehydro-3-deoxy-6-phospho-D-gluconate. ATP + 2-Dehydro-3-deoxy-D-gluconate <=> ADP + 2-Dehydro-3-deoxy-6-phospho-D-gluconate (R01541, EC 2.7.1.45). Catalysed by 2-dehydro-3-deoxygluconokinase: Halhy_4401.
5. 2-Dehydro-3-deoxy-6-phospho-D-gluconate <=> Pyruvate + D-Glyceraldehyde 3-phosphate. 2-Dehydro-3-deoxy-6-phospho-D-gluconate <=> D-Glyceraldehyde 3-phosphate + Pyruvate (R05605, EC 4.1.2.14). Catalysed by 2-dehydro-3-deoxyphosphogluconate aldolase / (4S)-4-hydroxy-2-oxoglutarate aldolase: Halhy_4402.

[Assimilatory sulfate reduction, sulfate => H2S (module M00176, complete in this genome)]
1. Sulfate <=> Adenylyl sulfate. ATP + Sulfate <=> Diphosphate + Adenylyl sulfate (R00529, EC 2.7.7.4). Catalysed by sulfate adenylyltransferase subunit 1: Halhy_2966; sulfate adenylyltransferase subunit 2: Halhy_2967.
2. Adenylyl sulfate <=> 3'-Phosphoadenylyl sulfate. ATP + Adenylyl sulfate <=> ADP + 3'-Phosphoadenylyl sulfate (R00509, EC 2.7.1.25). Catalysed by adenylylsulfate kinase: Halhy_2968.
3. 3'-Phosphoadenylyl sulfate <=> Sulfite. Thioredoxin + 3'-Phosphoadenylyl sulfate <=> Thioredoxin disulfide + Sulfite + Adenosine 3',5'-bisphosphate (R02021, EC 1.8.4.8). Catalysed by phosphoadenosine phosphosulfate reductase: Halhy_1817, Halhy_5887.
4. Sulfite <=> Hydrogen sulfide. Hydrogen sulfide + 6 Oxidized ferredoxin + 3 H2O <=> Sulfite + 6 Reduced ferredoxin + 6 H+ (R00859, EC 1.8.7.1). Catalysed by sulfite reductase (ferredoxin): Halhy_5884.

[CAM (Crassulacean acid metabolism), light (module M00169, complete in this genome)]
1. (S)-Malate <=> Pyruvate + CO2. (S)-Malate + NADP+ <=> Pyruvate + CO2 + NADPH + H+ (R00216, EC 1.1.1.40). Catalysed by malate dehydrogenase (oxaloacetate-decarboxylating)(NADP+): Halhy_0444.
2. Pyruvate <=> Phosphoenolpyruvate. ATP + Pyruvate + Orthophosphate <=> AMP + Phosphoenolpyruvate + Diphosphate (R00206, EC 2.7.9.1). Catalysed by pyruvate, orthophosphate dikinase: Halhy_5331.

[Reductive citrate cycle (Arnon-Buchanan cycle) (module M00173, partly present)]
1. Acetyl-CoA <=> Pyruvate. 2 Reduced ferredoxin + Acetyl-CoA + CO2 + 2 H+ <=> 2 Oxidized ferredoxin + Pyruvate + CoA (R01196, EC 1.2.7.1, 1.2.7.11). Catalysed by 2-oxoglutarate/2-oxoacid ferredoxin oxidoreductase subunit alpha: Halhy_3671; 2-oxoglutarate/2-oxoacid ferredoxin oxidoreductase subunit beta: Halhy_3672; pyruvate-ferredoxin/flavodoxin oxidoreductase: Halhy_6513. Alternatively: Pyruvate + CoA + Oxidized flavodoxin <=> Acetyl-CoA + CO2 + Reduced flavodoxin (R10866, EC 1.2.8.1). Catalysed by pyruvate-ferredoxin/flavodoxin oxidoreductase: Halhy_6513.
2. Pyruvate <=> Phosphoenolpyruvate. Reaction R00206 (Halhy_5331), as in step 2 of module M00169.
3. Phosphoenolpyruvate <=> Oxaloacetate. Reaction R00345. No gene is listed for this step.
  Alternative to steps 2-3: Pyruvate <=> Oxaloacetate. ATP + Pyruvate + HCO3- <=> ADP + Orthophosphate + Oxaloacetate (R00344, EC 6.4.1.1). Catalysed by pyruvate carboxylase: Halhy_1567.
4. Oxaloacetate <=> (S)-Malate. (S)-Malate + NAD+ <=> Oxaloacetate + NADH + H+ (R00342, EC 1.1.1.37). Catalysed by malate dehydrogenase: Halhy_0859.
5. (S)-Malate <=> Fumarate. (S)-Malate <=> Fumarate + H2O (R01082, EC 4.2.1.2). Catalysed by fumarate hydratase, class II: Halhy_1387.
6. Fumarate <=> Succinate. Quinone + Succinate <=> Hydroquinone + Fumarate (R02164, EC 1.3.5.1). Catalysed by succinate dehydrogenase flavoprotein subunit: Halhy_1676; succinate dehydrogenase iron-sulfur subunit: Halhy_1675; succinate dehydrogenase cytochrome b subunit: Halhy_1677.
7. Succinate <=> Succinyl-CoA. ATP + Succinate + CoA <=> ADP + Orthophosphate + Succinyl-CoA (R00405, EC 6.2.1.5). Catalysed by succinyl-CoA synthetase alpha subunit: Halhy_4779; succinyl-CoA synthetase beta subunit: Halhy_5799.
8. Succinyl-CoA <=> 2-Oxoglutarate. 2 Reduced ferredoxin + Succinyl-CoA + CO2 + 2 H+ <=> 2 Oxidized ferredoxin + 2-Oxoglutarate + CoA (R01197, EC 1.2.7.11, 1.2.7.3). Catalysed by 2-oxoglutarate/2-oxoacid ferredoxin oxidoreductase subunit alpha: Halhy_3671; 2-oxoglutarate/2-oxoacid ferredoxin oxidoreductase subunit beta: Halhy_3672.
9. 2-Oxoglutarate <=> Isocitrate. Isocitrate + NADP+ <=> 2-Oxoglutarate + CO2 + NADPH + H+ (R00267, EC 1.1.1.42). Catalysed by isocitrate dehydrogenase: Halhy_6126, Halhy_6516.
10. Isocitrate <=> cis-Aconitate. Isocitrate <=> cis-Aconitate + H2O (R01900, EC 4.2.1.3). Catalysed by aconitate hydratase: Halhy_2507.
11. cis-Aconitate <=> Citrate. Citrate <=> cis-Aconitate + H2O (R01325, EC 4.2.1.3). Catalysed by aconitate hydratase: Halhy_2507.
12. Citrate <=> (3S)-Citryl-CoA. Reaction R01322. No gene is listed for this step.
13. (3S)-Citryl-CoA <=> Oxaloacetate + Acetyl-CoA. Reaction R00354. No gene is listed for this step.

[Reductive pentose phosphate cycle (Calvin cycle) (module M00165, partly present)]
1. CO2 + D-Ribulose 1,5-bisphosphate <=> 3-Phospho-D-glycerate. Reaction R00024. No gene is listed for this step.
2. 3-Phospho-D-glycerate <=> 3-Phospho-D-glyceroyl phosphate. ATP + 3-Phospho-D-glycerate <=> ADP + 3-Phospho-D-glyceroyl phosphate (R01512, EC 2.7.2.3). Catalysed by phosphoglycerate kinase: Halhy_0661.
3. 3-Phospho-D-glyceroyl phosphate <=> D-Glyceraldehyde 3-phosphate. D-Glyceraldehyde 3-phosphate + Orthophosphate + NAD+ <=> 3-Phospho-D-glyceroyl phosphate + NADH + H+ (R01061, EC 1.2.1.12). Catalysed by glyceraldehyde 3-phosphate dehydrogenase (phosphorylating): Halhy_0662.
4. D-Glyceraldehyde 3-phosphate <=> Glycerone phosphate (R01015, EC 5.3.1.1). Catalysed by triosephosphate isomerase (TIM): Halhy_5239.
5. D-Glyceraldehyde 3-phosphate + Glycerone phosphate <=> D-Fructose 1,6-bisphosphate. D-Fructose 1,6-bisphosphate <=> Glycerone phosphate + D-Glyceraldehyde 3-phosphate (R01068, EC 4.1.2.13). Catalysed by fructose-bisphosphate aldolase, class II: Halhy_5185, Halhy_5881.
6. D-Fructose 1,6-bisphosphate <=> D-Fructose 6-phosphate. D-Fructose 1,6-bisphosphate + H2O <=> D-Fructose 6-phosphate + Orthophosphate (R00762, EC 3.1.3.11). Catalysed by fructose-1,6-bisphosphatase I: Halhy_1221.
7. D-Fructose 6-phosphate + D-Glyceraldehyde 3-phosphate <=> D-Erythrose 4-phosphate + D-Xylulose 5-phosphate. Reaction R01067 (Halhy_0337), as in step 8 of module M00004.
8. D-Erythrose 4-phosphate + Glycerone phosphate <=> Sedoheptulose 1,7-bisphosphate. Sedoheptulose 1,7-bisphosphate <=> Glycerone phosphate + D-Erythrose 4-phosphate (R01829, EC 4.1.2.13). Catalysed by fructose-bisphosphate aldolase, class II: Halhy_5185, Halhy_5881.
9. From the product of step 7: D-Erythrose 4-phosphate + D-Fructose 6-phosphate <=> Sedoheptulose 7-phosphate + D-Glyceraldehyde 3-phosphate. Reaction R08575 (Halhy_0294), as in step 7 of module M00004.
10. From the product of step 8: Sedoheptulose 1,7-bisphosphate <=> Sedoheptulose 7-phosphate. Reaction R01845. No gene is listed for this step.
11. Sedoheptulose 7-phosphate + D-Glyceraldehyde 3-phosphate <=> D-Ribose 5-phosphate + D-Xylulose 5-phosphate. Reaction R01641 (Halhy_0337), as in step 6 of module M00004.
12. D-Ribose 5-phosphate <=> D-Ribulose 5-phosphate. Reaction R01056 (Halhy_2653, Halhy_3049), as in step 5 of module M00004.
13. From the product of step 11: D-Xylulose 5-phosphate <=> D-Ribulose 5-phosphate. Reaction R01529 (Halhy_1842), as in step 4 of module M00004.
14. D-Ribulose 5-phosphate <=> D-Ribulose 1,5-bisphosphate. Reaction R01523. No gene is listed for this step.

[Phenylacetate degradation, phenylaxetate => acetyl-CoA/succinyl-CoA (module M00878, partly present)]
1. Phenylacetic acid <=> Phenylacetyl-CoA. Reaction R02539. No gene is listed for this step.
2. Phenylacetyl-CoA <=> 2-(1,2-Epoxy-1,2-dihydrophenyl)acetyl-CoA. Phenylacetyl-CoA + Oxygen + NADPH + H+ <=> 2-(1,2-Epoxy-1,2-dihydrophenyl)acetyl-CoA + H2O + NADP+ (R09838, EC 1.14.13.149). Catalysed by ring-1,2-phenylacetyl-CoA epoxidase subunit PaaA: Halhy_3787; ring-1,2-phenylacetyl-CoA epoxidase subunit PaaB: Halhy_3788; ring-1,2-phenylacetyl-CoA epoxidase subunit PaaC: Halhy_3789; ring-1,2-phenylacetyl-CoA epoxidase subunit PaaD: Halhy_3790; ring-1,2-phenylacetyl-CoA epoxidase subunit PaaE: Halhy_3302, Halhy_3786.
3. 2-(1,2-Epoxy-1,2-dihydrophenyl)acetyl-CoA <=> 2-Oxepin-2(3H)-ylideneacetyl-CoA (R09837, EC 5.3.3.18). Catalysed by 2-(1,2-epoxy-1,2-dihydrophenyl)acetyl-CoA isomerase: Halhy_2424.
4. 2-Oxepin-2(3H)-ylideneacetyl-CoA <=> 3-Oxo-5,6-dehydrosuberyl-CoA semialdehyde. 2-Oxepin-2(3H)-ylideneacetyl-CoA + H2O <=> 3-Oxo-5,6-dehydrosuberyl-CoA semialdehyde (R09836, EC 3.3.2.12). Catalysed by oxepin-CoA hydrolase / 3-oxo-5,6-dehydrosuberyl-CoA semialdehyde dehydrogenase: Halhy_4123.
5. 3-Oxo-5,6-dehydrosuberyl-CoA semialdehyde <=> 3-Oxo-5,6-dehydrosuberyl-CoA. 3-Oxo-5,6-dehydrosuberyl-CoA semialdehyde + NADP+ + H2O <=> 3-Oxo-5,6-dehydrosuberyl-CoA + NADPH + H+ (R09820, EC 1.2.1.91). Catalysed by oxepin-CoA hydrolase / 3-oxo-5,6-dehydrosuberyl-CoA semialdehyde dehydrogenase: Halhy_4123.
6. 3-Oxo-5,6-dehydrosuberyl-CoA <=> 5-Carboxy-2-pentenoyl-CoA. 3-Oxo-5,6-dehydrosuberyl-CoA + CoA <=> 5-Carboxy-2-pentenoyl-CoA + Acetyl-CoA (R09839, EC 2.3.1.223). Catalysed by 2-(1,2-epoxy-1,2-dihydrophenyl)acetyl-CoA isomerase: Halhy_2424.
7. 5-Carboxy-2-pentenoyl-CoA <=> (3S)-3-Hydroxyadipyl-CoA. 5-Carboxy-2-pentenoyl-CoA + H2O <=> (3S)-3-Hydroxyadipyl-CoA (R06942, EC 4.2.1.17). Catalysed by 3-hydroxyacyl-CoA dehydrogenase / enoyl-CoA hydratase / 3-hydroxybutyryl-CoA epimerase: Halhy_1360.
8. (3S)-3-Hydroxyadipyl-CoA <=> 3-Oxoadipyl-CoA. (3S)-3-Hydroxyadipyl-CoA + NAD+ <=> 3-Oxoadipyl-CoA + NADH + H+ (R06941, EC 1.1.1.157, 1.1.1.35). Catalysed by 3-hydroxybutyryl-CoA dehydrogenase: Halhy_0179, Halhy_3791; 3-hydroxyacyl-CoA dehydrogenase / enoyl-CoA hydratase / 3-hydroxybutyryl-CoA epimerase: Halhy_1360.
9. 3-Oxoadipyl-CoA <=> Succinyl-CoA. Succinyl-CoA + Acetyl-CoA <=> CoA + 3-Oxoadipyl-CoA (R00829, EC 2.3.1.16, 2.3.1.174). Catalysed by acetyl-CoA acyltransferase: Halhy_5377; 3-oxoadipyl-CoA thiolase: Halhy_5000.

[Assimilatory nitrate reduction, nitrate => ammonia (module M00531, partly present)]
1. Nitrate <=> Nitrite. Nitrite + H2O + 2 Oxidized ferredoxin <=> Nitrate + 2 Reduced ferredoxin (R00791, EC 1.7.7.2). Catalysed by ferredoxin-nitrate reductase: Halhy_4599.
2. Nitrite <=> Ammonia. Ammonia + 3 NAD+ + 2 H2O <=> Nitrite + 3 NADH + 3 H+ (R00787, EC 1.7.1.15). Catalysed by nitrite reductase (NADH) large subunit: Halhy_4255; nitrite reductase (NADH) small subunit: Halhy_4254.

[Further reactions]
  Acetyl-CoA <=> Malonyl-CoA. ATP + Acetyl-CoA + HCO3- <=> ADP + Orthophosphate + Malonyl-CoA (R00742, EC 6.4.1.2). Catalysed by acetyl-CoA carboxylase, biotin carboxylase subunit: Halhy_2515; acetyl-CoA carboxylase carboxyl transferase subunit alpha: Halhy_3770; acetyl-CoA carboxylase carboxyl transferase subunit beta: Halhy_5629; acetyl-CoA carboxylase biotin carboxyl carrier protein: Halhy_2516.
  3-Hydroxypropionyl-CoA <=> Propenoyl-CoA. 3-Hydroxypropionyl-CoA <=> Propenoyl-CoA + H2O (R03045, EC 4.2.1.17). Catalysed by 3-hydroxyacyl-CoA dehydrogenase / enoyl-CoA hydratase / 3-hydroxybutyryl-CoA epimerase: Halhy_1360.
  Propanoyl-CoA <=> (S)-Methylmalonyl-CoA. ATP + Propanoyl-CoA + HCO3- <=> ADP + Orthophosphate + (S)-Methylmalonyl-CoA (R01859, EC 6.4.1.3). Catalysed by propionyl-CoA carboxylase beta subunit: Halhy_0198.
  (S)-Methylmalonyl-CoA <=> (R)-Methylmalonyl-CoA. (R)-Methylmalonyl-CoA <=> (S)-Methylmalonyl-CoA (R02765, EC 5.1.99.1). Catalysed by methylmalonyl-CoA/ethylmalonyl-CoA epimerase: Halhy_4164.
  (R)-Methylmalonyl-CoA <=> Succinyl-CoA (R00833, EC 5.4.99.2). Catalysed by methylmalonyl-CoA mutase: Halhy_1349, Halhy_3506.
  Crotonoyl-CoA <=> (S)-3-Hydroxybutanoyl-CoA. (S)-3-Hydroxybutanoyl-CoA <=> Crotonoyl-CoA + H2O (R03026, EC 4.2.1.17). Catalysed by 3-hydroxyacyl-CoA dehydrogenase / enoyl-CoA hydratase / 3-hydroxybutyryl-CoA epimerase: Halhy_1360.
  (S)-3-Hydroxybutanoyl-CoA <=> Acetoacetyl-CoA. (S)-3-Hydroxybutanoyl-CoA + NAD+ <=> Acetoacetyl-CoA + NADH + H+ (R01975, EC 1.1.1.35). Catalysed by 3-hydroxyacyl-CoA dehydrogenase / enoyl-CoA hydratase / 3-hydroxybutyryl-CoA epimerase: Halhy_1360; 3-hydroxyacyl-CoA dehydrogenase: Halhy_5376.
  Acetoacetyl-CoA <=> Acetyl-CoA. 2 Acetyl-CoA <=> CoA + Acetoacetyl-CoA (R00238, EC 2.3.1.16, 2.3.1.9). Catalysed by acetyl-CoA C-acetyltransferase: Halhy_0418, Halhy_1361; acetyl-CoA acyltransferase: Halhy_5377.
  (2S)-Ethylmalonyl-CoA <=> (2R)-Ethylmalonyl-CoA (R09979, EC 5.1.99.1). Catalysed by methylmalonyl-CoA/ethylmalonyl-CoA epimerase: Halhy_4164.
  Oxaloacetate + Acetyl-CoA <=> Citrate. Citrate + CoA <=> Acetyl-CoA + H2O + Oxaloacetate (R00351, EC 2.3.3.1). Catalysed by citrate synthase: Halhy_1999.
  Isocitrate <=> Oxalosuccinate. Isocitrate + NADP+ <=> Oxalosuccinate + NADPH + H+ (R01899, EC 1.1.1.42). Catalysed by isocitrate dehydrogenase: Halhy_6126, Halhy_6516.
  Oxalosuccinate <=> 2-Oxoglutarate. Oxalosuccinate <=> 2-Oxoglutarate + CO2 (R00268, EC 1.1.1.42). Catalysed by isocitrate dehydrogenase: Halhy_6126, Halhy_6516.
  2-Oxoglutarate <=> L-Glutamate. L-Glutamate + NADP+ + H2O <=> 2-Oxoglutarate + Ammonia + NADPH + H+ (R00248, EC 1.4.1.13, 1.4.1.3). Catalysed by glutamate dehydrogenase (NAD(P)+): Halhy_6301; glutamate synthase (NADPH) large chain: Halhy_1183; glutamate synthase (NADPH) small chain: Halhy_1182.
  5-Aminopentanoate <=> 5-Oxopentanoate. 5-Aminopentanoate + 2-Oxoglutarate <=> 5-Oxopentanoate + L-Glutamate (R02274, EC 2.6.1.48). Catalysed by 4-aminobutyrate aminotransferase / (S)-3-amino-2-methylpropionate transaminase / 5-aminovalerate transaminase: Halhy_1590, Halhy_1593.
  5-Oxopentanoate <=> Glutarate. 5-Oxopentanoate + NAD+ + H2O <=> Glutarate + NADH + H+ (R02401, EC 1.2.1.20). Catalysed by succinate-semialdehyde dehydrogenase / glutarate-semialdehyde dehydrogenase: Halhy_1592, Halhy_5184.
  (S)-2-Hydroxyglutarate <=> 2-Oxoglutarate. (S)-2-Hydroxyglutarate + Quinone <=> 2-Oxoglutarate + Hydroquinone (R12217, EC 1.1.5.13). Catalysed by (S)-2-hydroxyglutarate dehydrogenase: Halhy_3410.
  Glutaryl-CoA <=> Crotonoyl-CoA. Glutaryl-CoA + Electron-transferring flavoprotein <=> Crotonoyl-CoA + Reduced electron-transferring flavoprotein + CO2 (R02488, EC 1.3.8.6). Catalysed by glutaryl-CoA dehydrogenase: Halhy_1845.
  L-2-Aminoadipate 6-semialdehyde <=> L-2-Aminoadipate (R13037). Catalysed by L-aminoadipate-semialdehyde dehydrogenase: Halhy_3783.
  Glycine <=> L-Serine. 5,10-Methylenetetrahydrofolate + Glycine + H2O <=> Tetrahydrofolate + L-Serine (R00945, EC 2.1.2.1). Catalysed by glycine hydroxymethyltransferase: Halhy_2715.
  Hydroxypyruvate <=> D-Glycerate. D-Glycerate + NAD+ <=> Hydroxypyruvate + NADH + H+ (R01388, EC 1.1.1.29). Catalysed by glycerate dehydrogenase: Halhy_6218.
  D-Glycerate <=> 2-Phospho-D-glycerate. D-Glycerate + ATP <=> 2-Phospho-D-glycerate + ADP (R08572, EC 2.7.1.165). Catalysed by glycerate 2-kinase: Halhy_0386.
  2-Phospho-D-glycerate <=> Phosphoenolpyruvate. 2-Phospho-D-glycerate <=> Phosphoenolpyruvate + H2O (R00658, EC 4.2.1.11). Catalysed by enolase 1/2/3: Halhy_4777.
  2-Hydroxy-6-ketononatrienedioate <=> 2-Hydroxy-2,4-pentadienoate. 2-Hydroxy-6-ketononatrienedioate + H2O <=> 2-Hydroxy-2,4-pentadienoate + Fumarate (R06789, EC 3.7.1.14). Catalysed by 2-hydroxy-6-oxonona-2,4-dienedioate hydrolase: Halhy_3995.
  Coenzyme M 7-mercaptoheptanoylthreonine-phosphate heterodisulfide <=> Coenzyme B + Coenzyme M. Coenzyme M 7-mercaptoheptanoylthreonine-phosphate heterodisulfide + Dihydromethanophenazine <=> Coenzyme B + Coenzyme M + Methanophenazine (R04540, EC 1.8.98.1). Catalysed by heterodisulfide reductase subunit D: Halhy_5427.
  Acetate <=> Acetyl-CoA. ATP + Acetate + CoA <=> AMP + Diphosphate + Acetyl-CoA (R00235, EC 6.2.1.1). Catalysed by acetyl-CoA synthetase: Halhy_6035.
  Formate + Tetrahydrofolate <=> 10-Formyltetrahydrofolate. Tetrahydrofolate + Formate + ATP <=> ADP + Orthophosphate + 10-Formyltetrahydrofolate (R00943, EC 6.3.4.3). Catalysed by formate--tetrahydrofolate ligase: Halhy_0235.
  10-Formyltetrahydrofolate <=> 5,10-Methenyltetrahydrofolate. 5,10-Methenyltetrahydrofolate + H2O <=> 10-Formyltetrahydrofolate + H+ (R01655, EC 3.5.4.9). Catalysed by methylenetetrahydrofolate dehydrogenase (NADP+) / methenyltetrahydrofolate cyclohydrolase: Halhy_5771.
  5,10-Methenyltetrahydrofolate <=> 5,10-Methylenetetrahydrofolate. 5,10-Methylenetetrahydrofolate + NADP+ <=> 5,10-Methenyltetrahydrofolate + NADPH (R01220, EC 1.5.1.5). Catalysed by methylenetetrahydrofolate dehydrogenase (NADP+) / methenyltetrahydrofolate cyclohydrolase: Halhy_5771.
  5,10-Methylenetetrahydrofolate <=> 5-Methyltetrahydrofolate. 5-Methyltetrahydrofolate + NAD+ <=> 5,10-Methylenetetrahydrofolate + NADH + H+ (R07168, EC 1.5.1.54). Catalysed by methylenetetrahydrofolate reductase (NADH): Halhy_2644.
  Maleic acid <=> Fumarate (R01087, EC 5.2.1.1). Catalysed by maleate isomerase: Halhy_5099.
  (2R)-3-Sulfolactate <=> 3-Sulfopyruvate. (2R)-3-Sulfolactate + NAD+ <=> 3-Sulfopyruvate + NADH + H+ (R07136, EC 1.1.1.37). Catalysed by malate dehydrogenase: Halhy_0859.
  D-Galactonate <=> 2-Dehydro-3-deoxy-D-galactonate. D-Galactonate <=> 2-Dehydro-3-deoxy-D-galactonate + H2O (R03033, EC 4.2.1.6). Catalysed by galactonate dehydratase: Halhy_0723.
  L-Aspartate <=> 4-Phospho-L-aspartate. ATP + L-Aspartate <=> ADP + 4-Phospho-L-aspartate (R00480, EC 2.7.2.4). Catalysed by aspartate kinase: Halhy_4282, Halhy_6149; bifunctional aspartokinase / homoserine dehydrogenase 1: Halhy_2990.
  4-Phospho-L-aspartate <=> L-Aspartate 4-semialdehyde. L-Aspartate 4-semialdehyde + Orthophosphate + NADP+ <=> 4-Phospho-L-aspartate + NADPH + H+ (R02291, EC 1.2.1.11). Catalysed by aspartate-semialdehyde dehydrogenase: Halhy_1283.
  L-Xylulose 5-phosphate <=> L-Ribulose 5-phosphate. L-Ribulose 5-phosphate <=> L-Xylulose 5-phosphate (R03244, EC 5.1.3.22). Catalysed by L-ribulose-5-phosphate 3-epimerase: Halhy_2281.
  L-Ribulose 5-phosphate <=> D-Xylulose 5-phosphate (R05850, EC 5.1.3.4). Catalysed by L-ribulose-5-phosphate 4-epimerase: Halhy_0354.
  3-Oxopropanoate <=> Acetyl-CoA. 3-Oxopropanoate + CoA + NAD+ <=> Acetyl-CoA + CO2 + NADH + H+ (R00705, EC 1.2.1.18, 1.2.1.27). Catalysed by malonate-semialdehyde dehydrogenase (acetylating) / methylmalonate-semialdehyde dehydrogenase: Halhy_5182.
  3-Oxopropanoate <=> Acetyl-CoA. 3-Oxopropanoate + CoA + NADP+ <=> Acetyl-CoA + CO2 + NADPH + H+ (R00706, EC 1.2.1.18). Catalysed by malonate-semialdehyde dehydrogenase (acetylating) / methylmalonate-semialdehyde dehydrogenase: Halhy_5182.
  D-Fructose 6-phosphate <=> D-Fructose 1,6-bisphosphate. ATP + D-Fructose 6-phosphate <=> ADP + D-Fructose 1,6-bisphosphate (R00756, EC 2.7.1.11). Catalysed by 6-phosphofructokinase 1: Halhy_0075, Halhy_2810.
  2-Oxo-2,3-dihydrofuran-5-acetate <=> 3-Oxoadipate. 2-Oxo-2,3-dihydrofuran-5-acetate + H2O <=> 3-Oxoadipate (R02991, EC 3.1.1.24). Catalysed by 3-oxoadipate enol-lactonase / 4-carboxymuconolactone decarboxylase: Halhy_5004.
  3-(Methylthio)acryloyl-CoA <=> Methanethiol + Acetaldehyde. 3-(Methylthio)acryloyl-CoA + 2 H2O <=> Acetaldehyde + Methanethiol + CoA + CO2 (R10936, EC 4.2.1.155). Catalysed by (methylthio)acryloyl-CoA hydratase: Halhy_0462.
  Thiosulfate <=> Tetrathionate. 2 Thiosulfate + 2 Ferricytochrome c <=> Tetrathionate + 2 Ferrocytochrome c (R00029, EC 1.8.2.2). Catalysed by thiosulfate dehydrogenase: Halhy_2537.
  Thiosulfate <=> Sulfate. Thiosulfate + 5 H2O + 8 Ferricytochrome c <=> 2 Sulfate + 8 Ferrocytochrome c + 10 H+ (R10151). Catalysed by S-sulfosulfanyl-L-cysteine sulfohydrolase: Halhy_2538.
  (S)-Malate <=> Oxaloacetate. (S)-Malate + Quinone <=> Oxaloacetate + Hydroquinone (R00361, EC 1.1.5.4). Catalysed by malate dehydrogenase (quinone): Halhy_4143.
  Nitric oxide <=> Nitrous oxide. 2 Nitric oxide + 2 Ferrocytochrome c + 2 H+ <=> Nitrous oxide + 2 Ferricytochrome c + H2O (R00294, EC 1.7.2.5). Catalysed by nitric oxide reductase subunit B: Halhy_2238.
  Nitrous oxide <=> Nitrogen. Nitrogen + 2 Ferricytochrome c + H2O <=> Nitrous oxide + 2 Ferrocytochrome c + 2 H+ (R02804, EC 1.7.2.4). Catalysed by nitrous-oxide reductase: Halhy_5487.
  Acetaldehyde <=> Acetate. Acetaldehyde + NAD+ + H2O <=> Acetate + NADH + H+ (R00710, EC 1.2.1.3). Catalysed by aldehyde dehydrogenase (NAD+): Halhy_4468.
  Glycolate <=> Glyoxylate. Glycolate + NAD+ <=> Glyoxylate + NADH + H+ (R00717, EC 1.1.1.29). Catalysed by glycerate dehydrogenase: Halhy_6218.
  Succinate + 2-Hydroxy-2,4-pentadienoate <=> 2-Hydroxy-6-oxonona-2,4-diene-1,9-dioate. 2-Hydroxy-2,4-pentadienoate + Succinate <=> 2-Hydroxy-6-oxonona-2,4-diene-1,9-dioate + H2O (R02603, EC 3.7.1.14). Catalysed by 2-hydroxy-6-oxonona-2,4-dienedioate hydrolase: Halhy_3995.
  Fumarate + Acetoacetate <=> 4-Fumarylacetoacetate. Acetoacetate + Fumarate <=> 4-Fumarylacetoacetate + H2O (R01364, EC 3.7.1.2). Catalysed by fumarylacetoacetase: Halhy_2019.
  Pyruvate <=> Phosphoenolpyruvate. ATP + Pyruvate <=> ADP + Phosphoenolpyruvate (R00200, EC 2.7.1.40). Catalysed by pyruvate kinase: Halhy_3007, Halhy_5818.
  Pyruvate <=> Acetyl-CoA. Pyruvate + CoA + NAD+ <=> Acetyl-CoA + CO2 + NADH + H+ (R00209, EC 1.2.1.104). Catalysed by pyruvate dehydrogenase E1 component subunit alpha: Halhy_5564; pyruvate dehydrogenase E1 component subunit beta: Halhy_0067; dihydrolipoyl dehydrogenase: Halhy_3353, Halhy_5879; pyruvate dehydrogenase E2 component (dihydrolipoyllysine-residue acetyltransferase): Halhy_4264.
  Pyruvate + Succinate semialdehyde <=> 2,4-Dihydroxyhept-2-enedioate. Succinate semialdehyde + Pyruvate <=> 2,4-Dihydroxyhept-2-enedioate (R01647, EC 4.1.2.52). Catalysed by 4-hydroxy-2-oxoheptanedioate aldolase: Halhy_2279, Halhy_5612.
  Succinate semialdehyde <=> Succinate. Succinate semialdehyde + NAD+ + H2O <=> Succinate + NADH + H+ (R00713, EC 1.2.1.16). Catalysed by succinate-semialdehyde dehydrogenase / glutarate-semialdehyde dehydrogenase: Halhy_1592, Halhy_5184.
  Succinate semialdehyde <=> Succinate. Succinate semialdehyde + NADP+ + H2O <=> Succinate + NADPH + H+ (R00714, EC 1.2.1.16, 1.2.1.79). Catalysed by succinate-semialdehyde dehydrogenase / glutarate-semialdehyde dehydrogenase: Halhy_1592, Halhy_5184.
  (S)-3-Hydroxybutanoyl-CoA <=> Acetoacetyl-CoA. (S)-3-Hydroxybutanoyl-CoA + NADP+ <=> Acetoacetyl-CoA + NADPH + H+ (R01976, EC 1.1.1.157). Catalysed by 3-hydroxybutyryl-CoA dehydrogenase: Halhy_0179, Halhy_3791.
  Oxaloacetate <=> Phosphoenolpyruvate. GTP + Oxaloacetate <=> GDP + Phosphoenolpyruvate + CO2 (R00431, EC 4.1.1.32). Catalysed by phosphoenolpyruvate carboxykinase (GTP): Halhy_2322.
